One subsystem of 1196184.3 (emmamglass/PATHGENN), a genome-scale metabolic model of Listeria monocytogenes serotype 1/2a str. 08-6997: 15 reactions and 20 genes.
The model file names no subsystems; reactions are grouped by the subsystem or pathway that their identifiers have in BiGG, VMH, KEGG or MetaCyc, so a group may be only a fragment of its pathway.
Identifiers like lmo:lmo1441 are KEGG genes, often of other species, which seem to stand in for this genome's matching genes.

reaction | equation | compartment | EC | gene rule | PMID
(E)-4-hydroxy-3-methylbut-2-en-1-yl-diphosphate:oxidized ferredoxin | 2-C-methyl-D-erythritol2-4-cyclodiphosphate + 2 H+ + 2 Reducedferredoxin <-> H2O + 1-Hydroxy-2-methyl-2-butenyl 4-diphosphate + 2 Oxidizedferredoxin | cytosol | 1.17.7.1 | lmo:lmo1441 or azz:DEW08_08080 | -
(E)-4-hydroxy-3-methylbut-2-en-1-yl diphosphate reductase | 1-Hydroxy-2-methyl-2-butenyl 4-diphosphate + NADH + H+ -> DMAPP + H2O + NAD | cytosol | 1.17.1.2 | piv:NCTC13079_00754 or sth:STH1670 or lmn:LM5578_1593 | -
Isopentenylpyrophosphate Isomerase | Isopentenyldiphosphate <-> DMAPP | cytosol | 5.3.3.2 | lmn:LM5578_1524 or ment:CS528_02650 | -
(2E,6E)-farnesyl diphosphate synthetase | Isopentenyldiphosphate + DMAPP -> PPi + H+ + Geranyldiphosphate | cytosol | 2.5.1.1 | lmo:lmo1363 | -
(2E,6E)-farnesyl diphosphate synthase | Geranyldiphosphate + Isopentenyldiphosphate -> PPi + H+ + Farnesyldiphosphate | cytosol | 2.5.1.10 | lmo:lmo1363 | -
Heppp Synthase | Farnesyldiphosphate + 4 Isopentenyldiphosphate -> all-trans-Heptaprenyl diphosphate + 4 PPi + 4 H+ | cytosol | 2.5.1.30 | lmo:lmo2641 or lmn:LM5578_2131 or sth:STH903 or lmo:lmo1932 or lmo:lmo2640 | -
Trans,Trans-Farnesyl-Diphosphate:Isopentenyl-Diphosphate Farnesyltranstransferase | Isopentenyldiphosphate + Farnesyldiphosphate -> PPi + H+ + Geranylgeranyl diphosphate | cytosol | 2.5.1.29 | lmo:lmo1363 | -
(E)-4-hydroxy-3-methylbut-2-en-1-yl diphosphate reductase | NADPH + H+ + 1-Hydroxy-2-methyl-2-butenyl 4-diphosphate -> Isopentenyldiphosphate + H2O + NADP | cytosol | 1.17.1.2 | piv:NCTC13079_00754 or sth:STH1670 or lmn:LM5578_1593 | -
Di-Trans,Poly-Cis-Decaprenyl-Diphosphate:Isopentenyl-Diphosphate | trans,trans,cis-Geranylgeranyl diphosphate + 7 Isopentenyldiphosphate -> 7 PPi + 7 H+ + Bactoprenyl diphosphate | cytosol | 2.5.1.31 | lmo:lmo1315 | -
Hydroxymethylglutaryl-Coa Reductase | Mevalonic acid + 2 NAD + CoA <-> HMG-CoA + 2 NADH + 2 H+ | cytosol | 1.1.1.88 | lmo:lmo0825 | -
1-Deoxy-D-xylulose-5-phosphate isomeroreductase | 2-C-methyl-D-erythritol4-phosphate + NADP <-> 1-deoxy-D-xylulose5-phosphate + NADPH + H+ | cytosol | 1.1.1.267 | lmo:lmo1317 | -
Cdp-Me Kinase | 4--cytidine5-diphospho-2-C-methyl-D-erythritol + ATP <-> 2-phospho-4--cytidine5-diphospho-2-C-methyl-D-erythritol + ADP + H+ | cytosol | 2.7.1.148 | lmo:lmo0190 | -
2-C-methyl-D-erythritol 2,4-cyclodiphosphate synthase | CMP + 2-C-methyl-D-erythritol2-4-cyclodiphosphate -> 2-phospho-4--cytidine5-diphospho-2-C-methyl-D-erythritol | cytosol | 4.6.1.12 | lmn:LM5578_0278 | -
Atp:(R)-5-Phosphomevalonate Phosphotransferase | 5-phosphomevalonate + ATP + H+ <-> ADP + 5-diphosphomevalonate | cytosol | 2.7.4.2 | lmoe:BN418_0012 | -
Atp:(R)-5-Diphosphomevalonate Carboxy-Lyase (Adding Atp; Isopentenyl-Diphosphate-Forming) | 5-diphosphomevalonate + ATP -> Isopentenyldiphosphate + ADP + Phosphate + CO2 | cytosol | 4.1.1.33 | lmo:lmo0011 | -

Subsystem: Terpenoid backbone biosynthesis